Inositol phosphate metabolism in Escherichia coli MP021017 11
Subsystem of AGORA2 Escherichia coli MP021017 11, a genome-scale metabolic model of Escherichia coli MP021017 11, version 2.01. It holds 9 reactions and 8 genes.

1. 1-Phosphatidyl-1D-Myo-Inositol-3, 4-Bisphosphate 4-Phosphohydrolase, EC 3.1.3.66
   H2O + 1-phosphatidyl-1D-myo-inositol 3,4-bisphosphate(5-) → 1-phosphatidyl-1D-myo-inositol 3-phosphate(3-) + phosphate  (cytosol)
   Genes: ECMP02101711_RS01195
   Rhea 17196; KEGG R07299

2. Inositol-1, 4, 5-Trisphosphate 3-Kinase
   ATP + 1D-myo-inositol 1,4,5-trisphosphate(6-) → ADP + H+ + 1D-myo-inositol 1,3,4,5-tetrakisphosphate(8-)  (cytosol)
   Genes: WP_001408861.1 or ECMP02101711_RS18235
   MetaNetX MNXR101564

3. Myo-Inositol 1-Phosphatase, EC 3.1.3.25
   H2O + 1D-myo-inositol 1-phosphate(2-) → myo-inositol + phosphate  (cytosol)
   Genes: ECMP02101711_RS09925
   Rhea 27673; KEGG R01185; MetaNetX MNXR101570

4. Inositol-3, 4-Bisphosphate 4-Phosphatase, EC 3.1.3.66
   H2O + 1D-myo-Inositol 3,4-bisphosphate → 1D-myo-inositol 3-phosphate(2-) + phosphate  (cytosol)
   Genes: ECMP02101711_RS01195
   MetaNetX MNXR100776

5. Myo-Inositol 3-Phosphatase, EC 3.1.3.25
   H2O + 1D-myo-inositol 3-phosphate(2-) → myo-inositol + phosphate  (cytosol)
   Genes: ECMP02101711_RS09925
   Rhea 30742; KEGG R01187; MetaNetX MNXR101574

6. Myo-Inositol 4-Phosphatase, EC 3.1.3.25
   H2O + 1D-myo-inositol 4-phosphate(2-) → myo-inositol + phosphate  (cytosol)
   Genes: ECMP02101711_RS09925
   Rhea 30738; KEGG R01186; MetaNetX MNXR101579

7. myo-Inositol-hexakisphosphate 6-phosphohydrolase
   H2O + myo-inositol hexakisphosphate(12-) ⇌ myo-inositol 1,3,4,5,6-pentakisphosphate(10-) + phosphate  (cytosol)
   Genes: ECMP02101711_RS22330 or WP_001132955.1

8. Phosphatidylinositol-3,4,5-trisphosphate 3-phosphohydrolase
   H2O + 1-phosphatidyl-1D-myo-inositol 3,4,5-trisphosphate(7-) ⇌ phosphatidylinositol 4,5-bisphosphate + phosphate  (cytosol)
   Genes: WP_000491496.1

9. ATP:1-phosphatidyl-1D-myo-inositol-4-phosphate 5-phosphotransferase
   ATP + 1-phosphatidyl-1D-myo-inositol 4-phosphate(3-) ⇌ ADP + H+ + phosphatidylinositol 4,5-bisphosphate  (cytosol)
   Genes: WP_000818618.1

Genes: ECMP02101711_RS01195, WP_001408861.1, ECMP02101711_RS18235, ECMP02101711_RS09925, ECMP02101711_RS22330, WP_001132955.1, WP_000491496.1, WP_000818618.1